m1GEM (ssbio/Alveolar-Macrophage): Fatty acid oxidation (part 1 of 3)
Organism: Homo sapiens
369 reactions and 60 genes.

reaction | equation | compartment | EC | gene rule | PMID
MAR00064: Transport into the Mitochondria (Carnitine) | ocosatetraenoylcarnitine [cytosol] <-> ocosatetraenoylcarnitine [mitochondria] | several | - | SLC25A20 | -
MAR00067: Aldehyde Dehydrogenase (Pristanal, NAD) | H2O + NAD+ + 2(S)-pristanal -> 2 H+ + NADH + pristanic acid | cytosol | - | ALDH3A2 | 11591435, 8528251
MAR00739: Fatty-Acid- Coenzyme A Ligase | ATP + CoA + pristanic acid -> AMP + PPi + Pristanoyl Coenzyme A | cytosol | 6.2.1.3 | SLC27A2 | 11591435
MAR00076: Transport into the Mitochondria (Carnitine) | eicosanoylcarnitine [cytosol] <-> eicosanoylcarnitine [mitochondria] | several | - | SLC25A20 | -
MAR00102: C160 Transport into the Mitochondria | L-palmitoylcarnitine [cytosol] <-> L-palmitoylcarnitine [mitochondria] | several | - | SLC25A20 | 14598172
MAR00106: C161 Transport into the Mitochondria | palmitoleoyl-carnitine [cytosol] <-> palmitoleoyl-carnitine [mitochondria] | several | 2.3.1.21 | SLC25A20 | -
MAR00107: C180 Transport into the Mitochondria | stearoylcarnitine [cytosol] <-> stearoylcarnitine [mitochondria] | several | - | SLC25A20 | 14598172
MAR00108: Transport of Octadecenoyl Coenzyme A into Mitochondrial Matrix | L-carnitine + oleoyl-CoA <-> CoA + octadecenoylcarnitine(5) | cytosol | 2.3.1.21 | CPT1A or CPT1B | 1988962
MAR00110: C181 Transport into the Mitochondria | octadecenoylcarnitine(5) [cytosol] <-> octadecenoylcarnitine(5) [mitochondria] | several | 2.3.1.21 | SLC25A20 | 14598172
MAR00109: Transport of Octadecenoyl Coenzyme A into Mitochondrial Matrix | CoA + octadecenoylcarnitine(5) <-> L-carnitine + oleoyl-CoA | mitochondria | 2.3.1.21 | CPT2 | 1528846, 1988962
MAR00104: C161 Transport into the Mitochondria | CoA + hexadecenoylcarnitine(9) <-> (2E)-hexadecenoyl-CoA + L-carnitine | mitochondria | 2.3.1.21 | CPT2 | -
MAR00764: Beta Oxidation Fatty Acid | (2E)-hexadecenoyl-CoA + 4 CoA + 3 FAD + 4 H2O + 4 NAD+ -> 4 acetyl-CoA + 3 FADH2 + 4 H+ + 4 NADH + octanoyl-CoA | mitochondria | 4.2.1.74 | ACADM or ACADS | -
MAR03381: Acetyl Coenzyme A C-Acyltransferase | CoA + 3-Oxo-Cis-8-Tetradecenoyl Coenzyme A <-> acetyl-CoA + Cis-6-Dodecenoyl Coenzyme A | mitochondria | 2.3.1.16 | HADHA or HADHB or ACAA2 | 10407780, 7775433
MAR03997: Acyl Coenzyme A Oxidase | O2 + Cis-6-Dodecenoyl Coenzyme A -> H2O2 + trans,cis-lauro-2,6-dienoyl-CoA | mitochondria | 1.3.3.6 | ACOX1 | 11356164, 7775433
MAR01009: Beta Oxidation of Med/Long Chain Fatty Acid | 3 CoA + 3 FAD + 3 H2O + 3 NAD+ + octanoyl-CoA -> 4 acetyl-CoA + 3 FADH2 + 3 H+ + 3 NADH | mitochondria | 1.3.99.3 | ACADM or ACADS | 2565344, 3035565
MAR02148: Trans-Oct-2-Enoyl Coenzyme A Reductase | NADP+ + octanoyl-CoA <-> (2E)-octenoyl-CoA + H+ + NADPH | mitochondria | 1.3.1.38 | PECR or MECR | 12654921
MAR06329: Fatty Acid Beta Oxidation (C8->C6), Mitochondrial | CoA + FAD + H2O + NAD+ + octanoyl-CoA -> acetyl-CoA + FADH2 + H+ + hexanoyl-CoA + NADH | mitochondria | - | ACADM and ECHS1 and HADH and ACAA2 | 20195903, 20490924, 17143551
MAR02207: Trans-Hex-2-Enoyl Coenzyme A Reductase | (2E)-hexenoyl-CoA + H+ + NADPH <-> hexanoyl-CoA + NADP+ | mitochondria | 1.3.1.38 | PECR or MECR | 12654921
MAR06283: Fatty Acid Beta Oxidation (C6->C4), Mitochondrial | CoA + FAD + H2O + hexanoyl-CoA + NAD+ -> acetyl-CoA + butyryl-CoA + FADH2 + H+ + NADH | mitochondria | - | ACADM and ECHS1 and HADH and ACAA2 | 20195903, 20490924, 17143551
MAR05449: Fatty Acid Beta Oxidation (C4->C2), Mitochondrial | butyryl-CoA + CoA + FAD + H2O + NAD+ -> 2 acetyl-CoA + FADH2 + H+ + NADH | mitochondria | - | ACADS and ECHS1 and HADH and ACAA2 | 20195903, 20490924, 17143551
MAR10374: Hexanoyl-CoA hydrolase, Mitochondrial | H2O + hexanoyl-CoA -> CoA + H+ + hexanoic acid | mitochondria | - | ACOT9 | -
MAR02028: Trans-Hexadec-2-Enoyl Coenzyme A Reductase | NADP+ + palmitoyl-CoA <-> (2E)-hexadecenoyl-CoA + H+ + NADPH | mitochondria | 1.3.1.38 | PECR or MECR | 12654921
MAR00455: Carnitine Transferase | (9E)-octadecenoylcarnitine + CoA <-> (2E)-octadecenoyl-CoA + L-carnitine | mitochondria | 2.6.1.1 | CPT2 | -
MAR00778: Beta Oxidation Fatty Acid | (2E)-octadecenoyl-CoA + 5 CoA + 4 FAD + 5 H2O + 5 NAD+ -> 5 acetyl-CoA + 4 FADH2 + 5 H+ + 5 NADH + octanoyl-CoA | mitochondria | 4.2.1.74 | ACADM or ACADS | -
MAR01489: Carnitine Transferase | CoA + Alpha-Linolenyl Carnitine <-> L-carnitine + linolenoyl-CoA | mitochondria | - | CPT2 | -
MAR01736: Carnitine Transferase | CoA + (9Z,12Z,15Z,18Z,21Z)-tetracosapentaenoylcarnitine <-> L-carnitine + (9Z,12Z,15Z,18Z,21Z)-tetracosapentaenoyl-CoA | mitochondria | - | CPT2 | -
MAR01757: Carnitine Transferase | CoA + (6Z,9Z,12Z,15Z,18Z)-tetracosapentaenoylcarnitine <-> L-carnitine + (6Z,9Z,12Z,15Z,18Z)-tetracosapentaenoyl-CoA | mitochondria | - | CPT2 | -
MAR01773: Carnitine Transferase | CoA + (9Z,12Z,15Z,18Z)-tetracosatetraenoylcarnitine <-> L-carnitine + (9Z,12Z,15Z,18Z)-tetracosatetraenoyl-CoA | mitochondria | 3.6.1.15 | CPT2 | -
MAR06600: Transport of 11-Octadecenoyl Carnitine into the Mitochondrial Matrix | CoA + 11-Octadecenoyl Carnitine <-> L-carnitine + 11-Octadecenoyl Coenzyme A | mitochondria | - | CPT2 | 10856709, 9063439, 11257506
MAR00780: Beta Oxidation Fatty Acid | 5 CoA + 4 FAD + 5 H2O + 5 NAD+ + 11-Octadecenoyl Coenzyme A -> 5 acetyl-CoA + 4 FADH2 + 5 H+ + 5 NADH + octanoyl-CoA | mitochondria | 4.2.1.74 | ACADM or ACADS | -
MAR05345: Fatty Acid Beta Oxidation (C18:1->C16:1), Mitochondrial | CoA + FAD + H2O + NAD+ + 11-Octadecenoyl Coenzyme A -> acetyl-CoA + FADH2 + H+ + NADH + palmitoleoyl-CoA | mitochondria | - | ACADVL and HADHA and HADHB | 20195903, 20490924, 17143551
MAR00772: Beta Oxidation Fatty Acid | 4 CoA + 3 FAD + 4 H2O + 4 NAD+ + palmitoleoyl-CoA -> 4 acetyl-CoA + 3 FADH2 + 4 H+ + 4 NADH + octanoyl-CoA | mitochondria | 4.2.1.74 | ACADM or ACADS | -
MAR05188: Fatty Acid Beta Oxidation (C16:1->C14:1), Mitochondrial | CoA + FAD + H2O + NAD+ + palmitoleoyl-CoA -> acetyl-CoA + FADH2 + H+ + NADH + 7-Tetradecenoyl Coenzyme A | mitochondria | - | ACADVL and HADHA and HADHB | 20195903, 20490924, 17143551
MAR05111: Fatty Acid Beta Oxidation (C14:1->C12:1), Mitochondrial | CoA + FAD + H2O + NAD+ + 7-Tetradecenoyl Coenzyme A -> acetyl-CoA + FADH2 + H+ + NADH + 5-Dodecenoyl Coenzyme A | mitochondria | - | ACADVL and HADHA and HADHB | 20195903, 20490924, 17143551
MAR05044: Fatty Acid Beta Oxidation (C12:1->C10:1), Mitochondrial | CoA + FAD + H2O + NAD+ + 5-Dodecenoyl Coenzyme A -> acetyl-CoA + FADH2 + H+ + NADH + trans-3-decenoyl-CoA | mitochondria | - | ACADM and ECHS1 and HADH and ACAA2 | 20195903, 20490924, 17143551
MAR05120: Fatty Acid Beta Oxidation (C14:1->C14:1Oh), Mitochondrial | FAD + H2O + 7-Tetradecenoyl Coenzyme A -> FADH2 + 3-Hydroxy Tetradecenoyl-7 Coenzyme A | mitochondria | - | ACADVL and HADHA | 21281499
MAR04566: Transport of 3-Hydroxytetradecenoyl Coenzyme A from Mitochondria into Cytosol | 3-Hydroxy Tetradecenoyl-7 Coenzyme A [mitochondria] <-> 3-Hydroxy Tetradecenoyl-7 Coenzyme A [cytosol] | several | - | DBI | 20511713, 11859412, 16908521, 8001684
MAR04571: Production of 3-Hydroxytetradecenoyl Carnitine | L-carnitine + 3-Hydroxy Tetradecenoyl-7 Coenzyme A <-> CoA + 3-Hydroxy Tetradecenoyl-7-Carnitine | cytosol | - | CPT1A or CPT1B | 21281499
MAR05190: Production of 3-Hydroxyhexadecenoylcoa | FAD + H2O + palmitoleoyl-CoA -> FADH2 + 3-Hydroxyhexadecenoyl Coenzyme A | mitochondria | - | ACADVL and HADHA | 9510849, 10657369
MAR06493: Transport of 3-Hydroxyhexadecenoylcoa from Mitochondria into the Cytosol | 3-Hydroxyhexadecenoyl Coenzyme A [mitochondria] <-> 3-Hydroxyhexadecenoyl Coenzyme A [cytosol] | several | - | DBI | 20511713, 11859412, 16908521, 8001684
MAR04613: Production of 3-Hydroxyhexadecenoylcarnitine | L-carnitine + 3-Hydroxyhexadecenoyl Coenzyme A <-> CoA + 3-Hydroxyhexadecenoylcarnitine | cytosol | - | CPT1A or CPT1B | 15794660
MAR00789: Beta Oxidation of Fatty Acid | 5 CoA + 2 FAD + 5 H2O + linolenoyl-CoA + 5 NAD+ -> 5 acetyl-CoA + 2 FADH2 + 5 H+ + 5 NADH + octanoyl-CoA | mitochondria | 4.2.1.74 | ACADM or ACADS | -
MAR05359: Fatty Acid Beta Oxidation (C18:3->C16:3), Mitochondrial | CoA + FAD + H2O + linolenoyl-CoA + NAD+ -> acetyl-CoA + FADH2 + H+ + NADH + 7,10,13-Hexadecatrienoyl Coenzyme A | mitochondria | - | ACADVL and HADHA and HADHB | 20195903, 20490924, 17143551
MAR05194: Fatty Acid Beta Oxidation (C16:3->C14:3), Mitochondrial | CoA + FAD + H2O + NAD+ + 7,10,13-Hexadecatrienoyl Coenzyme A -> acetyl-CoA + FADH2 + H+ + NADH + 5,8,11-Tetradecatrienoyl Coenzyme A | mitochondria | - | ACADVL and HADHA and HADHB | 20195903, 20490924, 17143551
MAR05177: Fatty Acid Beta Oxidation (C14:3->C12:3), Mitochondrial | CoA + FAD + H2O + NAD+ + 5,8,11-Tetradecatrienoyl Coenzyme A -> acetyl-CoA + FADH2 + H+ + NADH + 3,6,9-Dodecatrienoyl Coenzyme A | mitochondria | - | ACADVL and HADHA and HADHB | 20195903, 20490924, 17143551
MAR05090: Isomerization (C12:3), Mitochondrial | 3,6,9-Dodecatrienoyl Coenzyme A -> 2,6,9-Dodecatrienoyl Coenzyme A | mitochondria | - | ECI1 | 15351645
MAR05083: Fatty Acid Beta Oxidation (C12:3->C10:2), Mitochondrial | CoA + H2O + NAD+ + 2,6,9-Dodecatrienoyl Coenzyme A -> acetyl-CoA + H+ + NADH + 4,7-Decadienoyl Coenzyme A | mitochondria | - | ECHS1 and HADH and ACAA2 | 20195903, 20490924, 17143551
MAR04978: Fatty Acid Beta Oxidation (C10:2->C10:3), Mitochondrial | FAD + 4,7-Decadienoyl Coenzyme A -> FADH2 + 2,4,7-Decatrienoyl Coenzyme A | mitochondria | - | ACADM | 15337167
MAR05001: Fatty Acid Beta Oxidation (C10:3->C10:2), Mitochondrial | H+ + NADPH + 2,4,7-Decatrienoyl Coenzyme A -> NADP+ + 3,7-Decadienoyl Coenzyme A | mitochondria | - | DECR1 | 7818482
MAR04988: Isomerization (C10:2), Mitochondrial | 3,7-Decadienoyl Coenzyme A -> 2,7-Decadienoyl Coenzyme A | mitochondria | - | ECI1 | 15351645
MAR04984: Fatty Acid Beta Oxidation (C10:2->C8:1), Mitochondrial | CoA + H2O + NAD+ + 2,7-Decadienoyl Coenzyme A -> acetyl-CoA + H+ + NADH + 5-Octenoyl Coenzyme A | mitochondria | - | ECHS1 and HADH and ACAA2 | 20195903, 20490924, 17143551
MAR06320: Fatty Acid Beta Oxidation (C8:1->C6:1), Mitochondrial | CoA + FAD + H2O + NAD+ + 5-Octenoyl Coenzyme A -> acetyl-CoA + FADH2 + H+ + NADH + 3-Hexenoyl Coenzyme A | mitochondria | - | ACADM and ECHS1 and HADH and ACAA2 | 20195903, 20490924, 17143551
MAR06281: Isomerization (C6:1), Mitochondrial | 3-Hexenoyl Coenzyme A -> (2E)-hexenoyl-CoA | mitochondria | - | ECI1 | 15351645
MAR06279: Fatty Acid Beta Oxidation (C6:1->C4:0), Mitochondrial | (2E)-hexenoyl-CoA + CoA + H2O + NAD+ -> acetyl-CoA + butyryl-CoA + H+ + NADH | mitochondria | - | ECHS1 and HADH and ACAA2 | 20195903, 20490924, 17143551
MAR11740: Hydrolysis of 7, 10, 13-Hexadecatrienoylcoa to 7, 10, 13-Hexadecatrienoic Acid | H2O + 7,10,13-Hexadecatrienoyl Coenzyme A -> CoA + H+ + (Z,Z,Z)-7,10,13-Hexadecatrienoic Acid | mitochondria | 3.1.2.2 | ACOT7 or ACOT8 or ACOT13 or ACOT2 | 11755680
MAR00784: Beta Oxidation Fatty Acid | 5 CoA + 4 FAD + 5 H2O + 5 NAD+ + oleoyl-CoA -> 5 acetyl-CoA + 4 FADH2 + 5 H+ + 5 NADH + octanoyl-CoA | mitochondria | 4.2.1.74 | ACADM or ACADS | -
MAR00111: Arachidonic Acid Transport into the Mitochondria | arachidonyl-carnitine [cytosol] <-> arachidonyl-carnitine [mitochondria] | several | - | SLC25A20 | 14598172
MAR00128: Transport into the Mitochondria (Carnitine) | (7Z,10Z,13Z,16Z,19Z)-docosapentaenoylcarnitine [cytosol] <-> (7Z,10Z,13Z,16Z,19Z)-docosapentaenoylcarnitine [mitochondria] | several | - | SLC25A20 | -
MAR00143: Transport into the Mitochondria (Carnitine) | (4Z,7Z,10Z,13Z,16Z)-docosapentaenoylcarnitine [cytosol] <-> (4Z,7Z,10Z,13Z,16Z)-docosapentaenoylcarnitine [mitochondria] | several | 3.5.4.12 | SLC25A20 | -
MAR00252: Transport into the Mitochondria (Carnitine) | eicosatrienoylcarnitine [cytosol] <-> eicosatrienoylcarnitine [mitochondria] | several | - | SLC25A20 | -
MAR00451: Transport of 8Z,11Z,14Z,17Z-Eicosatetraenoylcarnitine, Mitochondrial | (8Z,11Z,14Z,17Z)-eicosatetraenoylcarnitine [cytosol] <-> (8Z,11Z,14Z,17Z)-eicosatetraenoylcarnitine [mitochondria] | several | - | SLC25A20 | -
MAR00737: Fatty-Acid- Coenzyme A Ligase | ATP + CoA + elaidate -> (2E)-octadecenoyl-CoA + AMP + PPi | cytosol | 6.2.1.3 | ACSL1 | 15292367
MAR00452: Carnitine O-Palmitoyltransferase | (2E)-octadecenoyl-CoA + L-carnitine <-> (9E)-octadecenoylcarnitine + CoA | cytosol | 2.3.1.21 | CPT1A or CPT1B | -
MAR00465: Transport of (9E)-Octadecenoylcarnitine, Mitochondrial | (9E)-octadecenoylcarnitine [cytosol] <-> (9E)-octadecenoylcarnitine [mitochondria] | several | 2.3.1.21 | SLC25A20 | -
MAR00742: Fatty-Acid- Coenzyme A Ligase (Butanoate), Mitochondrial | ATP + CoA + butyrate -> AMP + butyryl-CoA + PPi | mitochondria | 6.2.1.2 | ACSM1 | 11470804, 3297476
MAR00774: Beta Oxidation of Long Chain Fatty Acid (Odd Chain) | 7 CoA + 7 FAD + 7 H2O + heptadecanoyl-CoA + 7 NAD+ -> 7 acetyl-CoA + 7 FADH2 + 7 H+ + 7 NADH + propanoyl-CoA | mitochondria | 1.3.99.3 | ACADM | 2565344
MAR00785: Beta Oxidation of Fatty Acid | 5 CoA + 3 FAD + 5 H2O + linoleoyl-CoA + 5 NAD+ -> 5 acetyl-CoA + 3 FADH2 + 5 H+ + 5 NADH + octanoyl-CoA | mitochondria | 4.2.1.74 | ACADM or ACADS | -
MAR00788: Beta Oxidation of Fatty Acid | (6Z,9Z)-octadecadienoyl-CoA + 5 CoA + 3 FAD + 5 H2O + 5 NAD+ -> 5 acetyl-CoA + 3 FADH2 + 5 H+ + 5 NADH + octanoyl-CoA | mitochondria | 4.2.1.74 | ACADM or ACADS | -
MAR00869: Beta Oxidation of Long Chain Fatty Acid | CoA + eicosanoyl-CoA + FAD + H2O + NAD+ -> acetyl-CoA + FADH2 + H+ + NADH + stearoyl-CoA | mitochondria | 4.2.1.74 | ACADM or ACADS | -
MAR00776: Beta Oxidation of Long Chain Fatty Acid | CoA + FAD + H2O + NAD+ + stearoyl-CoA -> acetyl-CoA + FADH2 + H+ + NADH + palmitoyl-CoA | mitochondria | 1.3.99.3 | ACADM or ACADS | 2565344, 3035565
MAR00756: Beta Oxidation of Long Chain Fatty Acid | 7 CoA + 7 FAD + 7 H2O + 7 NAD+ + palmitoyl-CoA -> 8 acetyl-CoA + 7 FADH2 + 7 H+ + 7 NADH | mitochondria | 1.3.99.3 | ACADM or ACADS | 2565344, 3035565
MAR00757: Beta Oxidation of Long Chain Fatty Acid | 4 CoA + 4 FAD + 4 H2O + 4 NAD+ + palmitoyl-CoA -> 4 acetyl-CoA + 4 FADH2 + 4 H+ + 4 NADH + octanoyl-CoA | mitochondria | 4.2.1.74 | ACADM or ACADS | -
MAR05325: Fatty Acid Beta Oxidation (C16->C14), Mitochondrial | CoA + FAD + H2O + NAD+ + palmitoyl-CoA -> acetyl-CoA + FADH2 + H+ + myristoyl-CoA + NADH | mitochondria | - | ACADVL and HADHA and HADHB | 20195903, 20490924, 17143551
MAR00752: Beta Oxidation of Long Chain Fatty Acid | 6 CoA + 6 FAD + 6 H2O + myristoyl-CoA + 6 NAD+ -> 7 acetyl-CoA + 6 FADH2 + 6 H+ + 6 NADH | mitochondria | 1.3.99.3 | ACADM or ACADS | 2565344
MAR02183: Trans-Tetradec-2-Enoyl Coenzyme A Reductase | myristoyl-CoA + NADP+ <-> (2E)-tetradecenoyl-CoA + H+ + NADPH | mitochondria | 1.3.1.38 | PECR or MECR | 12654921
MAR05179: Fatty Acid Beta Oxidation (C14->C12), Mitochondrial | CoA + FAD + H2O + myristoyl-CoA + NAD+ -> acetyl-CoA + FADH2 + H+ + lauroyl-CoA + NADH | mitochondria | - | ACADVL and HADHA and HADHB | 20195903, 20490924, 17143551
MAR02149: Trans-Dodec-2-Enoyl Coenzyme A Reductase | lauroyl-CoA + NADP+ <-> (2E)-dodecenoyl-CoA + H+ + NADPH | mitochondria | 1.3.1.38 | PECR or MECR | 12654921
MAR05095: Fatty Acid Beta Oxidation (C12->C10), Mitochondrial | CoA + FAD + H2O + lauroyl-CoA + NAD+ -> acetyl-CoA + decanoyl-CoA + FADH2 + H+ + NADH | mitochondria | - | ACADM and ECHS1 and HADH and ACAA2 | 20195903, 20490924, 17143551
MAR02187: Trans-Dec-2-Enoyl Coenzyme A Reductase | decanoyl-CoA + NADP+ <-> (2E)-decenoyl-CoA + H+ + NADPH | mitochondria | 1.3.1.38 | PECR or MECR | 12654921
MAR04967: Fatty Acid Beta Oxidation (C10:1->C8), Mitochondrial | (2E)-decenoyl-CoA + CoA + H2O + NAD+ -> acetyl-CoA + H+ + NADH + octanoyl-CoA | mitochondria | - | ECHS1 and HADH and ACAA2 | 20195903, 20490924, 17143551
MAR05019: Fatty Acid Beta Oxidation (C10->Ohc10), Mitochondrial | decanoyl-CoA + FAD + H2O -> (S)-hydroxydecanoyl-CoA + FADH2 | mitochondria | - | ACADM and ECHS1 | 1730577, 1912723, 7318031
MAR06487: Transport of (S)-3-Hydroxydecanoyl Coenzyme A from Mitochondria into the Cytosol | (S)-hydroxydecanoyl-CoA [mitochondria] <-> (S)-hydroxydecanoyl-CoA [cytosol] | several | - | DBI | 20511713, 11859412, 16908521, 8001684
MAR04504: Production of 3-Ohdecanoylcarnitinec | L-carnitine + (S)-hydroxydecanoyl-CoA <-> CoA + 3-Hydroxydecanoylcarnitine | cytosol | - | CPT1A or CPT1B | 10657396, 15794660
MAR05024: Fatty Acid Beta Oxidation (C10->C8), Mitochondrial | CoA + decanoyl-CoA + FAD + H2O + NAD+ -> acetyl-CoA + FADH2 + H+ + NADH + octanoyl-CoA | mitochondria | - | ACADM and ECHS1 and HADH and ACAA2 | 20195903, 20490924, 17143551
MAR05098: Fatty Acid Beta Oxidation (C12->Ohc12), Mitochondrial | FAD + H2O + lauroyl-CoA -> (S)-3-hydroxydodecanoyl-CoA + FADH2 | mitochondria | - | ACADM and ECHS1 | 1730577
MAR06489: Transport of (S)-3-Hydroxydodecanoyl Coenzyme A from Mitochondria into the Cytosol | (S)-3-hydroxydodecanoyl-CoA [mitochondria] <-> (S)-3-hydroxydodecanoyl-CoA [cytosol] | several | - | DBI | 20511713, 11859412, 16908521, 8001684
MAR04522: Production of 3-Ohdodecanoylcarnitinec | L-carnitine + (S)-3-hydroxydodecanoyl-CoA <-> CoA + 3-Hydroxydodecanoylcarnitine | cytosol | - | CPT1A or CPT1B | 10657396, 15794660
MAR05181: Fatty Acid Beta Oxidation (C14->C14Oh), Mitochondrial | FAD + H2O + myristoyl-CoA -> (S)-3-hydroxytetradecanoyl-CoA + FADH2 | mitochondria | - | ACADVL and HADHA | 11427448
MAR06586: Transport of (S)-3-Hydroxytetradecanoyl Coenzyme A from Mitochondria into the Cytosol | (S)-3-hydroxytetradecanoyl-CoA [mitochondria] <-> (S)-3-hydroxytetradecanoyl-CoA [cytosol] | several | - | DBI | 20511713, 11859412, 16908521, 8001684
MAR04610: Production of 3-Hydroxytetradecanoylcarnitine | L-carnitine + (S)-3-hydroxytetradecanoyl-CoA <-> CoA + 3-Hydroxy-Tetradecanoyl Carnitine | cytosol | - | CPT1A or CPT1B | 15896654
MAR05329: Fatty Acid Beta Oxidation (C16->C16Oh), Mitochondrial | FAD + H2O + palmitoyl-CoA -> FADH2 + 3-Hydroxyhexadecanoyl Coenzyme A | mitochondria | - | ACADVL and HADHA | 9510849, 10657369
MAR06491: Transport of 3-Hydroxyhexadecanoylcoa from Mitochondria into the Cytosol | 3-Hydroxyhexadecanoyl Coenzyme A [mitochondria] <-> 3-Hydroxyhexadecanoyl Coenzyme A [cytosol] | several | - | DBI | 20511713, 11859412, 16908521, 8001684
MAR04634: Production of 3-Hydroxyhexadecanoylcarnitinec | L-carnitine + 3-Hydroxyhexadecanoyl Coenzyme A <-> CoA + 3-Hydroxyhexadecanoylcarnitine | cytosol | - | CPT1A or CPT1B | 15794660
MAR05371: Fatty Acid Beta Oxidation (C18->C18Oh), Mitochondrial | FAD + H2O + stearoyl-CoA -> FADH2 + (S)-3-Hydroxyoctadecanoyl Coenzyme A | mitochondria | - | ACADVL and HADHA | 11751554
MAR06528: Transport of (S)-3-Hydroxyoctadecanoyl Coenzyme A from Mitochondria into the Cytosol | (S)-3-Hydroxyoctadecanoyl Coenzyme A [mitochondria] <-> (S)-3-Hydroxyoctadecanoyl Coenzyme A [cytosol] | several | - | DBI | 20511713, 11859412, 16908521, 8001684
MAR04639: Production of 3-Hydroxyoctadecanoylcarnitine | L-carnitine + (S)-3-Hydroxyoctadecanoyl Coenzyme A <-> CoA + 3-Hydroxyoctadecanoyl Carnitine | cytosol | - | CPT1A or CPT1B | 7977144
MAR00874: Beta Oxidation of Fatty Acid | CoA + dihomo-gamma-linolenoyl-CoA + FAD + H2O + NAD+ -> acetyl-CoA + FADH2 + gamma-linolenoyl-CoA + H+ + NADH | mitochondria | 4.2.1.74 | ACADM or ACADS | -
MAR00799: Beta Oxidation of Fatty Acid | 5 CoA + gamma-linolenoyl-CoA + 5 H2O + 5 NAD+ + 2 O2 -> 5 acetyl-CoA + 5 H+ + 2 H2O2 + 5 NADH + octanoyl-CoA | mitochondria | 4.2.1.74 | ACADM or ACADS | -
MAR05358: Fatty Acid Beta Oxidation (C18:3->C16:3), Mitochondrial | CoA + FAD + gamma-linolenoyl-CoA + H2O + NAD+ -> acetyl-CoA + FADH2 + H+ + NADH + 4,7,10-Hexadecatrienoyl Coenzyme A | mitochondria | - | ACADVL and HADHA and HADHB | 20195903, 20490924, 17143551
MAR05195: Fatty Acid Beta Oxidation (C16:3->C16:4), Mitochondrial | FAD + 4,7,10-Hexadecatrienoyl Coenzyme A -> FADH2 + 2,4,7,10-Hexadecatetraenoyl Coenzyme A | mitochondria | - | ACADVL | 17374501
MAR05302: Fatty Acid Beta Oxidation (C16:4->C16:3), Mitochondrial | H+ + NADPH + 2,4,7,10-Hexadecatetraenoyl Coenzyme A -> NADP+ + 3,7,10-Hexadecatrienoyl Coenzyme A | mitochondria | - | DECR1 | 7818482
MAR05229: Isomerization (C16:3), Mitochondrial | 3,7,10-Hexadecatrienoyl Coenzyme A -> 2,7,10-Hexadecatrienoyl Coenzyme A | mitochondria | - | ECI1 | 15351645
MAR05208: Fatty Acid Beta Oxidation (C16:3->C14:2), Mitochondrial | CoA + H2O + NAD+ + 2,7,10-Hexadecatrienoyl Coenzyme A -> acetyl-CoA + H+ + NADH + 5,8-Tetradecadienoyl Coenzyme A | mitochondria | - | HADHA and HADHB | 20195903, 20490924, 17143551
MAR05123: Fatty Acid Beta Oxidation (C14:2->C12:2), Mitochondrial | CoA + FAD + H2O + NAD+ + 5,8-Tetradecadienoyl Coenzyme A -> acetyl-CoA + FADH2 + H+ + NADH + 3,6-Dodecadienoyl Coenzyme A | mitochondria | - | ACADVL and HADHA and HADHB | 20195903, 20490924, 17143551
MAR05075: Isomerization (C12:2), Mitochondrial | 3,6-Dodecadienoyl Coenzyme A -> 2,6-Dodecadienoyl Coenzyme A | mitochondria | - | ECI1 | 15351645
MAR05072: Fatty Acid Beta Oxidation (C12:2->C10:1), Mitochondrial | CoA + H2O + NAD+ + 2,6-Dodecadienoyl Coenzyme A -> 4-cis-decenoyl-CoA + acetyl-CoA + H+ + NADH | mitochondria | - | ECHS1 and HADH and ACAA2 | 20195903, 20490924, 17143551
MAR04003: Acyl Coenzyme A Oxidase | 4-cis-decenoyl-CoA + O2 -> 2-trans-4-cis-decadienoyl-CoA + H2O2 | mitochondria | 1.3.3.6 | ACOX1 | 11356164, 7775433
MAR04970: Reduction (C10:2->C10:1), Mitochondrial | 2-trans-4-cis-decadienoyl-CoA + H+ + NADPH -> NADP+ + trans-3-decenoyl-CoA | mitochondria | - | DECR1 | 7818482
MAR00922: Beta Oxidation Fatty Acid | (8Z,11Z,14Z,17Z)-eicosatetraenoyl-CoA + CoA + FAD + H2O + NAD+ -> (6Z,9Z,12Z,15Z)-octadecatetraenoyl-CoA + acetyl-CoA + FADH2 + H+ + NADH | mitochondria | 4.2.1.74 | ACADM or ACADS | -
MAR00818: Beta Oxidation of Fatty Acid | (6Z,9Z,12Z,15Z)-octadecatetraenoyl-CoA + 5 CoA + FAD + 5 H2O + 5 NAD+ -> 5 acetyl-CoA + FADH2 + 5 H+ + 5 NADH + octanoyl-CoA | mitochondria | 4.2.1.74 | ACADM or ACADS | -
MAR05365: Fatty Acid Beta Oxidation (C18:4->C16:4), Mitochondrial | (6Z,9Z,12Z,15Z)-octadecatetraenoyl-CoA + CoA + FAD + H2O + NAD+ -> acetyl-CoA + FADH2 + H+ + NADH + 4,7,10,13-Hexadecatetraenoyl Coenzyme A | mitochondria | - | ACADVL and HADHA and HADHB | 20195903, 20490924, 17143551
MAR05298: Fatty Acid Beta Oxidation (C16:4->C16:5), Mitochondrial | FAD + 4,7,10,13-Hexadecatetraenoyl Coenzyme A -> FADH2 + 2,4,7,10,13-Hexadecapentaenoyl Coenzyme A | mitochondria | - | ACADVL | 17374501
MAR05312: Fatty Acid Beta Oxidation (C16:5->C16:4), Mitochondrial | H+ + NADPH + 2,4,7,10,13-Hexadecapentaenoyl Coenzyme A -> NADP+ + 3,7,10,13-Hexadecatetraenoyl Coenzyme A | mitochondria | - | DECR1 | 7818482
MAR05306: Isomerization (C16:4), Mitochondrial | 3,7,10,13-Hexadecatetraenoyl Coenzyme A -> 2,7,10,13-Hexadecatetraenoyl Coenzyme A | mitochondria | - | ECI1 | 15351645
MAR05242: Fatty Acid Beta Oxidation (C16:4->C14:3), Mitochondrial | CoA + H2O + NAD+ + 2,7,10,13-Hexadecatetraenoyl Coenzyme A -> acetyl-CoA + H+ + NADH + 5,8,11-Tetradecatrienoyl Coenzyme A | mitochondria | - | HADHA and HADHB | 20195903, 20490924, 17143551
MAR00930: Beta Oxidation of Long Chain Fatty Acid | (7Z,10Z,13Z,16Z)-docosatetraenoyl-CoA + CoA + FAD + H2O + NAD+ -> acetyl-CoA + arachidonyl-CoA + FADH2 + H+ + NADH | mitochondria | 4.2.1.74 | ACADM or ACADS | -
MAR00916: Beta Oxidation of Long Chain Fatty Acid | arachidonyl-CoA + 9 CoA + 5 FAD + 9 H2O + 9 NAD+ -> 10 acetyl-CoA + 5 FADH2 + 9 H+ + 9 NADH | mitochondria | 1.3.99.3 | ACADM or ACADS | 2565344, 3035565
MAR00965: Beta Oxidation of Long Chain Fatty Acid | (4Z,7Z,10Z,13Z,16Z)-docosapentaenoyl-CoA + CoA + H2O + NAD+ + O2 -> (5Z,8Z,11Z,14Z,17Z)-eicosapentaenoyl-CoA + acetyl-CoA + H+ + H2O2 + NADH | mitochondria | 4.2.1.74 | ACADM or ACADS | -
MAR00923: Beta Oxidation of Fatty Acid | (5Z,8Z,11Z,14Z,17Z)-eicosapentaenoyl-CoA + CoA + H2O + NAD+ -> (6Z,9Z,12Z,15Z)-octadecatetraenoyl-CoA + acetyl-CoA + H+ + NADH | mitochondria | 4.2.1.74 | ACADM or ACADS | -
MAR00970: Beta Oxidation of Long Chain Fatty Acid | (4Z,7Z,10Z,13Z,16Z,19Z)-docosahexaenoyl-CoA + CoA + H2O + NAD+ -> (5Z,8Z,11Z,14Z,17Z)-eicosapentaenoyl-CoA + acetyl-CoA + H+ + NADH | mitochondria | 4.2.1.74 | ACADM or ACADS | 2565344, 3035565
MAR00975: Beta Oxidation of Long Chain Fatty Acid | (15Z)-tetracosenoyl-CoA + 3 CoA + 3 FAD + 3 H2O + 3 NAD+ -> 3 acetyl-CoA + 3 FADH2 + 3 H+ + 3 NADH + oleoyl-CoA | peroxisome | 4.2.1.74 | (ACAA1 and HSD17B4 and ACOX1) or (ACAA1 and EHHADH and ACOX1) | -
MAR03483: Acetyl Coenzyme A C-Acyltransferase | 3-oxo-all-cis-6,9,12,15,18-tetracosapentaenoyl-CoA + CoA + 2 H+ <-> acetyl-CoA + (7Z,10Z,13Z,16Z)-docosatetraenoyl-CoA | peroxisome | 2.3.1.16 | ACAA1 | 11734209
MAR00952: Beta Oxidation of Long Chain Fatty Acid | CoA + FAD + H2O + NAD+ + (7Z,10Z,13Z,16Z)-docosatetraenoyl-CoA -> acetyl-CoA + arachidonyl-CoA + FADH2 + H+ + NADH | peroxisome | 4.2.1.74 | (ACAA1 and HSD17B4 and ACOX1) or (ACAA1 and EHHADH and ACOX1) | -
MAR02123: Palmitoyl Coenzyme A:L-Carnitine O-Palmitoyltransferase | arachidonyl-CoA + L-carnitine -> CoA + arachidonyl-carnitine | peroxisome | 2.3.1.21 | CPT1A and CPT2 | 1735445, 1988962, 2355017, 6361812, 7892212
MAR00977: Beta Oxidation of Long Chain Fatty Acid | (9Z,12Z,15Z,18Z)-tetracosatetraenoyl-CoA + CoA + FAD + H2O + NAD+ -> acetyl-CoA + FADH2 + H+ + NADH + (7Z,10Z,13Z,16Z)-docosatetraenoyl-CoA | peroxisome | 4.2.1.74 | (ACAA1 and HSD17B4 and ACOX1) or (ACAA1 and EHHADH and ACOX1) | -
MAR00978: Beta Oxidation of Long Chain Fatty Acid | (9Z,12Z,15Z,18Z,21Z)-tetracosapentaenoyl-CoA + CoA + FAD + H2O + NAD+ -> acetyl-CoA + FADH2 + H+ + NADH + (7Z,10Z,13Z,16Z,19Z)-docosapentaenoyl-CoA | peroxisome | 4.2.1.74 | (ACAA1 and HSD17B4 and ACOX1) or (ACAA1 and EHHADH and ACOX1) | -